One subsystem of MDMAMB_231 (SysBioChalmers/EnzymeConstrained_humanModels), a genome-scale metabolic model of Homo sapiens: 27 reactions and 24 genes.

reaction | equation | compartment | EC | gene rule | PMID
HMR_4351 | ribose-5-phosphate <=> ribulose-5-phosphate | endoplasmic reticulum | 5.3.1.6 | RPIA | 14690456, 14988808, 15234337, 2843500
HMR_4354 | ribose-1-phosphate <=> ribose-5-phosphate | cytosol | 5.4.2.2, 5.4.2.7 | PGM1 or PGM2 | 14953458, 3023765, 5769188, 8050998
HMR_4052 | ATP + ribose-5-phosphate => AMP + H+ + PRPP | cytosol | 2.7.6.1 | PRPS2 or PRPS1 | 11101685, 7572345
HMR_4350 | ADP + H+ + ribose-5-phosphate <=> ATP + ribose | cytosol | 2.7.1.15 | BABAM2 or RBKS | 13295274, 17618002
HMR_4841 | H+ + NADH + ribose <=> NAD+ + ribitol | cytosol | 1.2.1.5 | ALDH3B1 or ALDH3A1 or ALDH1A3 | 15234337
HMR_4352 | ribose-5-phosphate <=> ribulose-5-phosphate | cytosol | 5.3.1.6 | RPIA | 14690456, 14988808, 15234337, 2843500
HMR_4477 | D-xylulose-5-phosphate <=> ribulose-5-phosphate | cytosol | 5.1.3.1 | RPE | 15234337, 234468, 2843500
Ribulose 5-Phosphate 3-Epimerase | 2 ribulose-5-phosphate <=> 2 D-xylulose-5-phosphate | cytosol | 5.1.3.1 | RPE | 4382012, 13575411
HMR_4404 | D-xylulose-5-phosphate + erythrose-4-phosphate <=> fructose-6-phosphate + GAP | cytosol | 2.2.1.1 | TKT | 234468, 2495942, 2843500, 3089282, 5141430, 7115375, 7154948, 9924800
HMR_4565 | GAP + sedoheptulose-7-phosphate <=> erythrose-4-phosphate + fructose-6-phosphate | cytosol | 2.2.1.2 | TALDO1 | 8549825
HMR_4398 | 2-deoxy-D-ribose-5-phosphate <=> acetaldehyde + GAP | cytosol | 4.1.2.4 | DERA | 4989681, 9226884
HMR_4501 | D-xylulose-5-phosphate + ribose-5-phosphate <=> GAP + sedoheptulose-7-phosphate | cytosol | 2.2.1.1 | TKT | 13385248, 2495942
HMR_4567 | ADP + H+ + sedoheptulose-1,7-bisphosphate <=> ATP + sedoheptulose-7-phosphate | cytosol | 2.7.1.11 | PFKP or PFKL or PFKM | 4084320, 4272358
HMR_4568 | H+ + sedoheptulose-1,7-bisphosphate + UDP <=> sedoheptulose-7-phosphate + UTP | cytosol | 2.7.1.11 | PFKP or PFKL or PFKM | 11945275
HMR_4710 | 2-deoxy-D-ribose-1-phosphate <=> 2-deoxy-D-ribose-5-phosphate | cytosol | 5.4.2.7 | PGM2 or ST20 | 3023765
HMR_8074 | ATP + deoxyribose => 2-deoxy-D-ribose-5-phosphate + ADP + H+ | cytosol | 2.7.1.15 | BABAM2 or RBKS | -
HMR_4304 | glucose-6-phosphate + NADP+ => glucono-1,5-lactone-6-phosphate + H+ + NADPH | endoplasmic reticulum | 1.1.1.49 | G6PD | 15774558, 16756494, 2753047, 4169027
HMR_4623 | glucono-1,5-lactone-6-phosphate + H2O => 6-phospho-D-gluconate + H+ | endoplasmic reticulum | 3.1.1.31 | H6PD or PGLS | 3858849, 3932573, 6852020, 971315
HMR_4473 | 6-phospho-D-gluconate + NADP+ => CO2 + NADPH + ribulose-5-phosphate | endoplasmic reticulum | 1.1.1.44 | PGD | 12398160, 1504088, 15558954, 16756494, 2753047, 3943305, 6212636, 7194116, 7225115, 7623792
HMR_8653 | glucono-1,5-lactone-6-phosphate + H+ + NADH <=> glucose-6-phosphate + NAD+ | endoplasmic reticulum | 3.1.1.31 | H6PD or PGLS | -
HMR_4306 | glucono-1,5-lactone-6-phosphate + H+ + NADPH <=> glucose-6-phosphate + NADP+ | cytosol | 1.1.1.49 | G6PD | 15774558, 16756494, 2753047, 4169027
Glucose 6-Phosphate Dehydrogenase | 3 glucose-6-phosphate + 3 NADP+ => 3 glucono-1,5-lactone-6-phosphate + 3 H+ + 3 NADPH | cytosol | - | G6PD | 4382012, 13575411
HMR_4625 | glucono-1,5-lactone-6-phosphate + H2O => 6-phospho-D-gluconate + H+ | cytosol | 3.1.1.31 | H6PD or PGLS | 3858849, 3932573, 6852020, 971315
HMR_4474 | 6-phospho-D-gluconate + NADP+ => CO2 + NADPH + ribulose-5-phosphate | cytosol | 1.1.1.44 | PGD | 12398160, 1504088, 15558954, 16756494, 2753047, 3943305, 6212636, 7194116, 7225115, 7623792
HMR_4476 | 6-phospho-D-gluconate + ADP + H+ <=> ATP + D-gluconic acid | cytosol | 2.3.1.57 | SAT1 or SAT2 | 10978316
Phosphogluconate Dehydrogenase | 3 6-phospho-D-gluconate + 3 NADP+ => 3 CO2 + 3 NADPH + 3 ribulose-5-phosphate | cytosol | 1.1.1.44 | PGD | 4382012, 13575411
6-Phosphogluconolactonase | 3 glucono-1,5-lactone-6-phosphate + 3 H2O => 3 6-phospho-D-gluconate + 3 H+ | cytosol | 3.1.1.31 | PGLS | 4382012, 13575411

Genes: PRPS2, PRPS1, G6PD, BABAM2, RBKS, RPIA, PGM1, PGM2, DERA, TKT, PGD, SAT1, SAT2, RPE, TALDO1, PFKP, PFKL, PFKM, H6PD, PGLS, ST20, ALDH3B1, ALDH3A1, ALDH1A3

Subsystem: Pentose phosphate pathway